A KEGG organism pathway
Organism: Campylobacter rectus (Prokaryotes > Bacteria > Campylobacterota > Campylobacter)
Derived from the reference map by orthology, which does not show that the pathway is active here.

Reaction sequence 1:
Step 1: Pyruvate => (S)-2-Acetolactate. (S)-2-Acetolactate + CO2 <=> 2 Pyruvate (R00226, EC 2.2.1.6). Catalysed by acetolactate synthase I/II/III large subunit: ilvI (CRECT_1155); acetolactate synthase I/III small subunit: ilvH (CRECT_1154).
Step 2: (S)-2-Acetolactate <=> 3-Hydroxy-3-methyl-2-oxobutanoic acid (R05071, EC 1.1.1.86). Catalysed by ketol-acid reductoisomerase: ilvC (CRECT_0905).
Step 3: 3-Hydroxy-3-methyl-2-oxobutanoic acid => (R)-2,3-Dihydroxy-3-methylbutanoate. (R)-2,3-Dihydroxy-3-methylbutanoate + NADP+ <=> 3-Hydroxy-3-methyl-2-oxobutanoic acid + NADPH + H+ (R04440, EC 1.1.1.86). Catalysed by ketol-acid reductoisomerase: ilvC.
* Alternative to steps 2-3: (S)-2-Acetolactate => (R)-2,3-Dihydroxy-3-methylbutanoate. (R)-2,3-Dihydroxy-3-methylbutanoate + NADP+ <=> (S)-2-Acetolactate + NADPH + H+ (R04439, EC 1.1.1.86). Catalysed by ketol-acid reductoisomerase: ilvC.
Step 4: (R)-2,3-Dihydroxy-3-methylbutanoate => 3-Methyl-2-oxobutanoic acid. (R)-2,3-Dihydroxy-3-methylbutanoate <=> 3-Methyl-2-oxobutanoic acid + H2O (R04441, EC 4.2.1.9). Catalysed by dihydroxy-acid dehydratase: ilvD (CRECT_2403).
Step 5: 3-Methyl-2-oxobutanoic acid <=> L-Valine. L-Valine + 2-Oxoglutarate <=> 3-Methyl-2-oxobutanoic acid + L-Glutamate (R01214, EC 2.6.1.42). Catalysed by branched-chain amino acid aminotransferase: ilvE (CRECT_2200).
Step 6: New starting compound: 2-Oxobutanoate => (S)-2-Aceto-2-hydroxybutanoate. Pyruvate + 2-Oxobutanoate <=> (S)-2-Aceto-2-hydroxybutanoate + CO2 (R08648, EC 2.2.1.6). Catalysed by acetolactate synthase I/II/III large subunit: ilvI; acetolactate synthase I/III small subunit: ilvH.
Step 7: (S)-2-Aceto-2-hydroxybutanoate <=> (R)-3-Hydroxy-3-methyl-2-oxopentanoate (R05069, EC 1.1.1.86). Catalysed by ketol-acid reductoisomerase: ilvC.
Step 8: (R)-3-Hydroxy-3-methyl-2-oxopentanoate => (R)-2,3-Dihydroxy-3-methylpentanoate. (R)-2,3-Dihydroxy-3-methylpentanoate + NADP+ <=> (R)-3-Hydroxy-3-methyl-2-oxopentanoate + NADPH + H+ (R05068, EC 1.1.1.86). Catalysed by ketol-acid reductoisomerase: ilvC.
Step 9: (R)-2,3-Dihydroxy-3-methylpentanoate => (S)-3-Methyl-2-oxopentanoic acid. (R)-2,3-Dihydroxy-3-methylpentanoate <=> (S)-3-Methyl-2-oxopentanoic acid + H2O (R05070, EC 4.2.1.9). Catalysed by dihydroxy-acid dehydratase: ilvD.
Step 10: (S)-3-Methyl-2-oxopentanoic acid <=> L-Isoleucine. L-Isoleucine + 2-Oxoglutarate <=> (S)-3-Methyl-2-oxopentanoic acid + L-Glutamate (R02199, EC 2.6.1.42). Catalysed by branched-chain amino acid aminotransferase: ilvE.

Reaction sequence 2:
Step 1: Oxaloacetate + Acetyl-CoA => Citrate. Citrate + CoA <=> Acetyl-CoA + H2O + Oxaloacetate (R00351, EC 2.3.3.1). Catalysed by citrate synthase: gltA (CRECT_0220).
Step 2: Citrate => Isocitrate. Citrate <=> cis-Aconitate + H2O (R01325, EC 4.2.1.3). Catalysed by aconitate hydratase 2 / 2-methylisocitrate dehydratase: acnB (CRECT_1257). Then: Isocitrate <=> cis-Aconitate + H2O (R01900, EC 4.2.1.3). Catalysed by aconitate hydratase 2 / 2-methylisocitrate dehydratase: acnB. Alternatively: Citrate <=> Isocitrate (R01324, EC 4.2.1.3). Catalysed by aconitate hydratase 2 / 2-methylisocitrate dehydratase: acnB.
Step 3: Isocitrate => 2-Oxoglutarate. Isocitrate + NADP+ <=> Oxalosuccinate + NADPH + H+ (R01899, EC 1.1.1.42). Catalysed by isocitrate dehydrogenase: icd (CRECT_1218). Then: Oxalosuccinate <=> 2-Oxoglutarate + CO2 (R00268, EC 1.1.1.42). Catalysed by isocitrate dehydrogenase: icd. Alternatively: Isocitrate + NADP+ <=> 2-Oxoglutarate + CO2 + NADPH + H+ (R00267, EC 1.1.1.42). Catalysed by isocitrate dehydrogenase: icd.

Reaction sequence 3:
Step 1: 3-Methyl-2-oxobutanoic acid + Acetyl-CoA => alpha-Isopropylmalate. alpha-Isopropylmalate + CoA <=> Acetyl-CoA + 3-Methyl-2-oxobutanoic acid + H2O (R01213, EC 2.3.3.13). Catalysed by 2-isopropylmalate synthase: CRECT_1014, leuA (CRECT_1662).
Step 2: alpha-Isopropylmalate => (2R,3S)-3-Isopropylmalate. alpha-Isopropylmalate <=> 2-Isopropylmaleate + H2O (R03968, EC 4.2.1.33). Catalysed by 3-isopropylmalate/(R)-2-methylmalate dehydratase large subunit: leuC (CRECT_0206); 3-isopropylmalate/(R)-2-methylmalate dehydratase small subunit: leuD (CRECT_1086). Then: (2R,3S)-3-Isopropylmalate <=> 2-Isopropylmaleate + H2O (R04001, EC 4.2.1.33). Catalysed by 3-isopropylmalate/(R)-2-methylmalate dehydratase large subunit: leuC; 3-isopropylmalate/(R)-2-methylmalate dehydratase small subunit: leuD.
Step 3: (2R,3S)-3-Isopropylmalate => 4-Methyl-2-oxopentanoate. (2R,3S)-3-Isopropylmalate + NAD+ <=> (2S)-2-Isopropyl-3-oxosuccinate + NADH + H+ (R04426, EC 1.1.1.85). Catalysed by 3-isopropylmalate dehydrogenase: leuB (CRECT_1087). Then: 4-Methyl-2-oxopentanoate + CO2 <=> (2S)-2-Isopropyl-3-oxosuccinate (R01652). Non-enzymatic.

Reaction sequence 4 (genes listed for only part of it):
Step 1: Pyruvate => (R)-2-Methylmalate. Reaction R07399. No gene is listed for this step.
Step 2: (R)-2-Methylmalate => 2-Methylmaleate. (R)-2-Methylmalate <=> 2-Methylmaleate + H2O (R03896, EC 4.2.1.35). Catalysed by 3-isopropylmalate/(R)-2-methylmalate dehydratase large subunit: leuC; 3-isopropylmalate/(R)-2-methylmalate dehydratase small subunit: leuD.
Step 3: 2-Methylmaleate => D-erythro-3-Methylmalate. 2-Methylmaleate + H2O <=> D-erythro-3-Methylmalate (R03898, EC 4.2.1.35). Catalysed by 3-isopropylmalate/(R)-2-methylmalate dehydratase large subunit: leuC; 3-isopropylmalate/(R)-2-methylmalate dehydratase small subunit: leuD.
Step 4: D-erythro-3-Methylmalate => 2-Oxobutanoate. 2-Oxobutanoate + CO2 + NADH + H+ <=> D-erythro-3-Methylmalate + NAD+ (R00994, EC 1.1.1.85). Catalysed by 3-isopropylmalate dehydrogenase: leuB.

Further reactions:
* L-Aspartate => 4-Phospho-L-aspartate. ATP + L-Aspartate <=> ADP + 4-Phospho-L-aspartate (R00480, EC 2.7.2.4). Catalysed by aspartate kinase: lysC (CRECT_0921).
* 4-Phospho-L-aspartate => L-Aspartate 4-semialdehyde. L-Aspartate 4-semialdehyde + Orthophosphate + NADP+ <=> 4-Phospho-L-aspartate + NADPH + H+ (R02291, EC 1.2.1.11). Catalysed by aspartate-semialdehyde dehydrogenase: asd (CRECT_1937).
* Links 2-Oxoglutarate + L-Phenylalanine and L-Glutamate + Phenylpyruvate. L-Phenylalanine + 2-Oxoglutarate <=> Phenylpyruvate + L-Glutamate (R00694, EC 2.6.1.1). Catalysed by aspartate aminotransferase: aspB (CRECT_1133).
* Links 2-Oxoglutarate + L-Tyrosine and L-Glutamate + 3-(4-Hydroxyphenyl)pyruvate. L-Tyrosine + 2-Oxoglutarate <=> 3-(4-Hydroxyphenyl)pyruvate + L-Glutamate (R00734, EC 2.6.1.1). Catalysed by aspartate aminotransferase: aspB.
* 2-Oxoglutarate => Succinyl-CoA. 2 Reduced ferredoxin + Succinyl-CoA + CO2 + 2 H+ <=> 2 Oxidized ferredoxin + 2-Oxoglutarate + CoA (R01197, EC 1.2.7.11, 1.2.7.3). Catalysed by 2-oxoglutarate/2-oxoacid ferredoxin oxidoreductase subunit alpha: oorA (CRECT_1214); 2-oxoglutarate/2-oxoacid ferredoxin oxidoreductase subunit beta: oorB (CRECT_1213); 2-oxoglutarate ferredoxin oxidoreductase subunit delta: oorD (CRECT_1215); 2-oxoglutarate ferredoxin oxidoreductase subunit gamma: oorC (CRECT_1212).
* Pyruvate => Acetyl-CoA. 2 Reduced ferredoxin + Acetyl-CoA + CO2 + 2 H+ <=> 2 Oxidized ferredoxin + Pyruvate + CoA (R01196, EC 1.2.7.1, 1.2.7.11). Catalysed by 2-oxoglutarate/2-oxoacid ferredoxin oxidoreductase subunit alpha: oorA; 2-oxoglutarate/2-oxoacid ferredoxin oxidoreductase subunit beta: oorB; pyruvate-ferredoxin/flavodoxin oxidoreductase: por (CRECT_0388).
* Pyruvate => Acetyl-CoA. Pyruvate + CoA + Oxidized flavodoxin <=> Acetyl-CoA + CO2 + Reduced flavodoxin (R10866, EC 1.2.8.1). Catalysed by pyruvate-ferredoxin/flavodoxin oxidoreductase: por.
* 2-Oxobutanoate <=> (S)-2-Aminobutanoate. (S)-2-Aminobutanoate + 2-Oxoglutarate <=> 2-Oxobutanoate + L-Glutamate (R10991, EC 2.6.1.42). Catalysed by branched-chain amino acid aminotransferase: ilvE.
* Oxaloacetate <=> L-Aspartate. L-Aspartate + 2-Oxoglutarate <=> Oxaloacetate + L-Glutamate (R00355, EC 2.6.1.1). Catalysed by aspartate aminotransferase: aspB.
* alpha-Isopropylmalate => (2R,3S)-3-Isopropylmalate. (2R,3S)-3-Isopropylmalate <=> alpha-Isopropylmalate (R10170, EC 4.2.1.33). Catalysed by 3-isopropylmalate/(R)-2-methylmalate dehydratase large subunit: leuC; 3-isopropylmalate/(R)-2-methylmalate dehydratase small subunit: leuD.
* (2R,3S)-3-Isopropylmalate => 4-Methyl-2-oxopentanoate. (2R,3S)-3-Isopropylmalate + NAD+ <=> 4-Methyl-2-oxopentanoate + CO2 + NADH + H+ (R10052, EC 1.1.1.85). Catalysed by 3-isopropylmalate dehydrogenase: leuB.
* 4-Methyl-2-oxopentanoate <=> L-Leucine. L-Leucine + 2-Oxoglutarate <=> 4-Methyl-2-oxopentanoate + L-Glutamate (R01090, EC 2.6.1.42). Catalysed by branched-chain amino acid aminotransferase: ilvE.
* 2-(2'-Methylthio)ethylmalic acid <=> 3-(2'-Methylthio)ethylmalic acid (R08620, EC 4.2.1.170). Catalysed by 3-isopropylmalate/(R)-2-methylmalate dehydratase large subunit: leuC.
* Links 2-Oxo-5-methylthiopentanoic acid and Homomethionine. 2-Oxo-5-methylthiopentanoic acid + L-Amino acid <=> Homomethionine + 2-Oxo acid (R08622, EC 2.6.1.-). Catalysed by branched-chain amino acid aminotransferase: ilvE.
* 2-(3'-Methylthio)propylmalic acid <=> 3-(3'-Methylthio)propylmalic acid (R08624, EC 4.2.1.170). Catalysed by 3-isopropylmalate/(R)-2-methylmalate dehydratase large subunit: leuC.
* Links 2-Oxo-6-methylthiohexanoic acid and Dihomomethionine. 2-Oxo-6-methylthiohexanoic acid + L-Amino acid <=> Dihomomethionine + 2-Oxo acid (R08626, EC 2.6.1.-). Catalysed by branched-chain amino acid aminotransferase: ilvE.
* 2-(4'-Methylthio)butylmalic acid <=> 3-(4'-Methylthio)butylmalic acid (R08628, EC 4.2.1.170). Catalysed by 3-isopropylmalate/(R)-2-methylmalate dehydratase large subunit: leuC.
* 2-(5'-Methylthio)pentylmalic acid <=> 3-(5'-Methylthio)pentylmalic acid (R08634, EC 4.2.1.170). Catalysed by 3-isopropylmalate/(R)-2-methylmalate dehydratase large subunit: leuC.
* 2-(6'-Methylthio)hexylmalic acid <=> 3-(6'-Methylthio)hexylmalic acid (R08641, EC 4.2.1.170). Catalysed by 3-isopropylmalate/(R)-2-methylmalate dehydratase large subunit: leuC.
* 2-(7'-Methylthio)heptylmalic acid <=> 3-(7'-Methylthio)heptylmalic acid (R08645, EC 4.2.1.170). Catalysed by 3-isopropylmalate/(R)-2-methylmalate dehydratase large subunit: leuC.

This pathway is 2-Oxocarboxylic acid metabolism - Campylobacter rectus.
KEGG pathway crx01210
Class: Pathway map

2-Oxocarboxylic acids, also called 2-oxo acids and alpha-keto acids, are the most elementary set of metabolites that includes pyruvate (2-oxopropanoate), 2-oxobutanoate, oxaloacetate (2-oxosuccinate) and 2-oxoglutarate. This diagram illustrates the architecture of chain extension and modification reaction modules for 2-oxocarboxylic acids. The chain extension module RM001 is a tricarboxylic pathway where acetyl-CoA derived carbon is used to extend the chain length by one. The chain modification modules RM002 (including RM032) and RM033, together with a reductive amination step (RC00006 or RC00036), generate basic and branched-chain amino acids, respectively. The modification module RM030 is used in the biosynthesis of glucosinolates, a class of plant secondary metabolites, for conversion to oxime followed by addition of thio-glucose moiety. Furthermore, the chain extension from 2-oxoadipate to 2-oxosuberate is followed by coenzyme B biosynthesis in methonogenic archaea.

Modules complete in this genome:
* Valine/isoleucine biosynthesis, pyruvate => valine / 2-oxobutanoate => isoleucine (M00019)
* Citrate cycle, first carbon oxidation, oxaloacetate => 2-oxoglutarate (M00010)
* Leucine biosynthesis, 2-oxoisovalerate => 2-oxoisocaproate (M00432)
* Pyruvate oxidation, pyruvate => acetyl-CoA (M00307)
